Others in Pseudomonas aeruginosa B136 33
Subsystem of AGORA2 Pseudomonas aeruginosa B136 33, a genome-scale metabolic model of Pseudomonas aeruginosa B136 33, version 2.01. It holds 6 reactions and 12 genes.
Reactions are grouped by the subsystem they have in other AGORA2 strains.

- NG,NG-Dimethyl-L-arginine + Water <=> L-citrulline + Dimethylamine in the cytoplasm. NG,NG-Dimethyl-L-arginine dimethylamidohydrolase (EC 3.5.3.18), encoded by G655_RS19265.
- Malonate + proton => Acetate + Carbon dioxide in the cytoplasm. Malonate decarboxylase (EC 4.1.1.89), encoded by G655_RS01030 and G655_RS01035 and G655_RS01040 and unknown genes and G655_RS01020.
- L-Arginyl-Protein + Water + proton <=> Ammonium + Protein L-citrulline in the cytoplasm. Protein arginine iminohydrolase, encoded by G655_RS17695.
- Nicotinamide adenine dinucleotide phosphate + Protein dithiol <=> proton + Nicotinamide adenine dinucleotide phosphate - reduced + Protein disulfide in the cytoplasm. NADPH protein-disulfide oxidoreductase, encoded by G655_RS25665 or G655_RS12705.
- ATP + Dephospho-CoA + proton <=> Adenine + 2-(5-triphosphoribosyl)-3-dephospho-CoA in the cytoplasm. triphosphoribosyl-dephospho-CoA synthase, encoded by WP_003094968.1 or G655_RS24580 or G655_RS02045.
- Water + Peptide-L-methionine + Oxidized thioredoxin <=> Peptide-L-methionine (R)-S-oxide + Reduced thioredoxin in the cytoplasm. Peptide-methionine thioredoxin-disulfide S-oxidoreductase, encoded by G655_RS10735.

Genes: G655_RS19265, G655_RS01030, G655_RS01035, G655_RS01040, G655_RS01020, G655_RS17695, G655_RS25665, G655_RS12705, WP_003094968.1, G655_RS24580, G655_RS02045, G655_RS10735